# Phenylalanine, tyrosine and tryptophan biosynthesis - Leptospira interrogans serovar Lai IPAV
KEGG pathway lie00400
Organism: Leptospira interrogans serovar Lai IPAV (Prokaryotes > Bacteria > Spirochaetota > Leptospira)
Genes are placed on KEGG's reference pathway by orthology. The organism may not use every step.
Class: Metabolism > Amino acid metabolism

## Tryptophan biosynthesis, chorismate => tryptophan (module M00023, complete in this genome)
1) Chorismate => Anthranilate. Chorismate + Ammonia <=> Anthranilate + Pyruvate + H2O (R00985, EC 4.1.3.27). Catalysed by anthranilate synthase component I: trpE (LIF_A2917); anthranilate synthase component II: pabA (LIF_A2918). Alternatively: Chorismate + L-Glutamine <=> Anthranilate + Pyruvate + L-Glutamate (R00986, EC 4.1.3.27). Catalysed by anthranilate synthase component I: trpE; anthranilate synthase component II: pabA.
2) Anthranilate <=> N-(5-Phospho-D-ribosyl)anthranilate. N-(5-Phospho-D-ribosyl)anthranilate + Diphosphate <=> Anthranilate + 5-Phospho-alpha-D-ribose 1-diphosphate (R01073, EC 2.4.2.18). Catalysed by anthranilate phosphoribosyltransferase: trpD (LIF_A0927).
3) N-(5-Phospho-D-ribosyl)anthranilate <=> 1-(2-Carboxyphenylamino)-1-deoxy-D-ribulose 5-phosphate (R03509, EC 5.3.1.24). Catalysed by phosphoribosylanthranilate isomerase: trpF (LIF_A1746).
4) 1-(2-Carboxyphenylamino)-1-deoxy-D-ribulose 5-phosphate <=> Indoleglycerol phosphate. 1-(2-Carboxyphenylamino)-1-deoxy-D-ribulose 5-phosphate <=> Indoleglycerol phosphate + CO2 + H2O (R03508, EC 4.1.1.48). Catalysed by indole-3-glycerol phosphate synthase: trpC (LIF_A0688).
5) Indoleglycerol phosphate <=> L-Tryptophan. L-Serine + Indoleglycerol phosphate <=> L-Tryptophan + D-Glyceraldehyde 3-phosphate + H2O (R02722, EC 4.2.1.20). Catalysed by tryptophan synthase alpha chain: trpA (LIF_A2636); tryptophan synthase beta chain: trpB (LIF_A2637).

## Shikimate pathway, phosphoenolpyruvate + erythrose-4P => chorismate (module M00022, partly present)
1) Phosphoenolpyruvate + D-Erythrose 4-phosphate => 2-Dehydro-3-deoxy-D-arabino-heptonate 7-phosphate. Phosphoenolpyruvate + D-Erythrose 4-phosphate + H2O <=> 2-Dehydro-3-deoxy-D-arabino-heptonate 7-phosphate + Orthophosphate (R01826, EC 2.5.1.54). Catalysed by 3-deoxy-7-phosphoheptulonate synthase: LIF_A3162.
2) 2-Dehydro-3-deoxy-D-arabino-heptonate 7-phosphate => 3-Dehydroquinate. 2-Dehydro-3-deoxy-D-arabino-heptonate 7-phosphate <=> 3-Dehydroquinate + Orthophosphate (R03083, EC 4.2.3.4). Catalysed by 3-dehydroquinate synthase: aroB (LIF_B069).
3) 3-Dehydroquinate <=> 3-Dehydroshikimate. 3-Dehydroquinate <=> 3-Dehydroshikimate + H2O (R03084, EC 4.2.1.10). Catalysed by 3-dehydroquinate dehydratase I: aroD (LIF_A0039).
4) 3-Dehydroshikimate <=> Shikimate. Reaction R02413. No gene is listed for this step.
5) Shikimate => Shikimate 3-phosphate. ATP + Shikimate <=> ADP + Shikimate 3-phosphate (R02412, EC 2.7.1.71). Catalysed by shikimate kinase: aroK (LIF_B101).
6) Shikimate 3-phosphate <=> 5-O-(1-Carboxyvinyl)-3-phosphoshikimate. Phosphoenolpyruvate + Shikimate 3-phosphate <=> Orthophosphate + 5-O-(1-Carboxyvinyl)-3-phosphoshikimate (R03460, EC 2.5.1.19). Catalysed by 3-phosphoshikimate 1-carboxyvinyltransferase: aroA (LIF_A1021).
7) 5-O-(1-Carboxyvinyl)-3-phosphoshikimate => Chorismate. 5-O-(1-Carboxyvinyl)-3-phosphoshikimate <=> Chorismate + Orthophosphate (R01714, EC 4.2.3.5). Catalysed by chorismate synthase: aroC (LIF_A0141).

## Tyrosine biosynthesis, chorismate => HPP => tyrosine (module M00025, partly present)
1) Chorismate <=> Prephenate (R01715, EC 5.4.99.5). Catalysed by chorismate mutase / prephenate dehydratase: pheA (LIF_A1019).
2) Prephenate <=> 3-(4-Hydroxyphenyl)pyruvate. Prephenate + NAD+ <=> 3-(4-Hydroxyphenyl)pyruvate + CO2 + NADH + H+ (R01728, EC 1.3.1.12). Catalysed by prephenate dehydrogenase: tyrA (LIF_A1020).
3) 3-(4-Hydroxyphenyl)pyruvate <=> L-Tyrosine. L-Tyrosine + 2-Oxoglutarate <=> 3-(4-Hydroxyphenyl)pyruvate + L-Glutamate (R00734, EC 2.6.1.1, 2.6.1.9). Catalysed by aspartate aminotransferase: LIF_A1730; histidinol-phosphate aminotransferase: hisC (LIF_A0957).

## Further reactions
* Prephenate => Phenylpyruvate. Prephenate <=> Phenylpyruvate + H2O + CO2 (R01373, EC 4.2.1.51). Catalysed by chorismate mutase / prephenate dehydratase: pheA.
* Phenylpyruvate <=> L-Phenylalanine. L-Phenylalanine + 2-Oxoglutarate <=> Phenylpyruvate + L-Glutamate (R00694, EC 2.6.1.1, 2.6.1.9). Catalysed by aspartate aminotransferase: LIF_A1730; histidinol-phosphate aminotransferase: hisC.
* L-Arogenate => L-Phenylalanine. L-Arogenate <=> L-Phenylalanine + H2O + CO2 (R00691, EC 4.2.1.51). Catalysed by chorismate mutase / prephenate dehydratase: pheA.
* Indoleglycerol phosphate <=> Indole. Indoleglycerol phosphate <=> Indole + D-Glyceraldehyde 3-phosphate (R02340, EC 4.2.1.20). Catalysed by tryptophan synthase alpha chain: trpA; tryptophan synthase beta chain: trpB.
* Indole => L-Tryptophan. L-Serine + Indole <=> L-Tryptophan + H2O (R00674, EC 4.2.1.20). Catalysed by tryptophan synthase alpha chain: trpA; tryptophan synthase beta chain: trpB.

## Modules complete in this genome
* Tryptophan biosynthesis, chorismate => tryptophan (M00023)
